Triacylglycerol Degradation TG(18:1(9Z)/20:1(11Z)/18:3(6Z,9Z,12Z)) (SMP0012857, PW013720)

Organism: Arabidopsis thaliana
Category: Metabolite Pathway / Metabolic

Reactions and transport
1. Water + TG(18:1(9Z)/20:1(11Z)/18:3(6Z,9Z,12Z)) => Gamma-Linolenic acid + Hydrogen Ion + DG(18:1(9Z)/20:1(11Z)/0:0); catalyst: triacylglycerol lipase (SDP1); EC 3.1.1.3
2. Water + DG(18:1(9Z)/20:1(11Z)/0:0) => Oleic acid + Hydrogen Ion + MG(0:0/20:1(11Z)/0:0); catalyst: diglyceride lipase (?); EC 3.1.1.34/3.1.1.79
3. MG(0:0/20:1(11Z)/0:0) => MG(20:1(11Z)/0:0/0:0); spontaneous
4. Water + MG(20:1(11Z)/0:0/0:0) => Glycerol + Hydrogen Ion + 11Z-Eicosenoic acid; catalyst: acylhydrolase (DSEL); EC 3.1.1.23
5. Glycerol + Adenosine triphosphate <=> Adenosine diphosphate + Hydrogen Ion + Glycerol 3-phosphate; catalyst: glycerol kinase (NHO1); EC 2.7.1.30
6. Transport: Glycerol 3-phosphate [Cytosol] => Glycerol 3-phosphate [Mitochondrial Inner Membrane]; transporter: glycerol 3-phosphate transporter (?)
7. Glycerol 3-phosphate + an electron-transfer quinone => Glycerone phosphate + electron-transfer quinol; catalyst: glycerol-3-phosphate dehydrogenase (SDP6); EC 1.1.5.3

Linked pathways
diacylglycerol and triacylglycerol biosynthesis via TG(18:1(9Z)/20:1(11Z)/18:3(6Z,9Z,12Z))

Proteins
glycerol kinase (NHO1, Q9M8L4); acylhydrolase (DSEL, O49523); glycerol 3-phosphate transporter (?, Z0Z000); glycerol-3-phosphate dehydrogenase (SDP6, Q9SS48); diglyceride lipase (?, Z0Z000); triacylglycerol lipase (SDP1, Q9LZA6)

Metabolites
11Z-Eicosenoic acid; Adenosine diphosphate; Adenosine triphosphate; DG(18:1(9Z)/20:1(11Z)/0:0); Gamma-Linolenic acid; Glycerol; Glycerol 3-phosphate; Glycerone phosphate; Hydrogen Ion; MG(0:0/20:1(11Z)/0:0); MG(20:1(11Z)/0:0/0:0); Oleic acid; TG(18:1(9Z)/20:1(11Z)/18:3(6Z,9Z,12Z)); Water; an electron-transfer quinone; electron-transfer quinol

Description
In higher plants, the primary seed storage reserve is triacylglycerol rather than carbohydrates. Thus, triacylglycerol degradation is an important pathway from which plants obtain energy for growth. First, triacylglycerol lipase, an enzyme localized to the oil body (storage vacuole) membrane, catalyzes the conversion of a triglyceride into a 1,2-diglyceride. Second, the predicted enzyme diglyceride lipase (coloured orange in the image) is theorized to catalyze the conversion of a 1,2-diglyceride iinto a 2-acylglycerol. Third, a 2-acylglycerol is spontaneously converted into a 1-monoglyceride. Fourth, acylhydrolase catalyzes the conversion of a 1-monoglyceride into glycerol. Fifth, glycerol kinase catalyzes the conversion of glycerol into glycerol 3-phosphate. Sixth, glycerol-3-phosphate dehydrogenase (coloured dark green in the image), localized to the mitochondrial inner membrane, catalyzes the conversion of glycerol 3-phosphate into glycerone phosphate.

References
PMID 22303259, PMID 21477884, PMID 14756771, PMID 12586344, PMID 11130712, PMID 27862469, PMID 11130713